Glycine and Serine Metabolism in an organism or community that the file does not name
Subsystem of LF_bin_15_pep (JianfengLiu1/Biohydrogen_GEMs_iMeta), a genome-scale metabolic model of an organism or community that the file does not name. It holds 6 reactions and 4 genes.
The model file names no subsystems; reactions are grouped by the subsystem or pathway that their identifiers have in BiGG, VMH, KEGG or MetaCyc, so a group may be only a fragment of its pathway.

reaction | equation | compartment | EC | gene rule | PMID
Glycerate kinase | ATP + (R)-Glycerate → D-Glycerate 2-phosphate + ADP + H+ | cytosol | 2.7.1.165, 2.7.1.31 | - | -
Homoserine dehydrogenase  NADH   irreversible | L-Aspartate 4-semialdehyde + H+ + NADH → L-Homoserine + NAD+ | cytosol | 1.1.1.3 | LF_bin_15_GM001251 | -
Phosphoglycerate dehydrogenase | 3-Phospho-D-glycerate + NAD+ → 3-Phosphohydroxypyruvate + H+ + NADH | cytosol | 1.1.1.95 | LF_bin_15_GM000731 | -
Phosphoserine phosphatase (L-serine) | H2O + O-Phospho-L-serine → Phosphate + L-Serine | cytosol | 3.1.3.3 | LF_bin_15_GM002246 | -
Glycine hydroxymethyltransferase, reversible | L-Serine + 5,6,7,8-Tetrahydrofolate ⇌ Glycine + H2O + 5,10-Methylenetetrahydrofolate | cytosol | 2.1.2.1 | LF_bin_15_GM000596 | -
Glycine C-acetyltransferase | Acetyl-CoA + Glycine ⇌ L-2-Amino-3-oxobutanoate + CoA | cytosol | 2.3.1.29, 2.3.1.37 | - | -